# Glycine, serine and threonine metabolism - Cryptococcus deneoformans B-3501A
KEGG pathway cnb00260
Organism: Cryptococcus deneoformans B-3501A (Eukaryotes > Fungi > Basidiomycetes > Tremellomycetes)
The steps and any description are KEGG's general ones. This genome's genes are matched to them by orthology.
Class: Metabolism > Amino acid metabolism

Serine is derived from 3-phospho-D-glycerate, an intermediate of glycolysis, and glycine is derived from serine. Threonine is an essential amino acid, which animals cannot synthesize. In bacteria and plants, threonine is derived from aspartate.

Threonine biosynthesis, aspartate => homoserine => threonine (module M00018, complete in this genome)
1. L-Aspartate => 4-Phospho-L-aspartate. ATP + L-Aspartate <=> ADP + 4-Phospho-L-aspartate (R00480, EC 2.7.2.4). Catalysed by aspartate kinase: CNBH1910.
2. 4-Phospho-L-aspartate => L-Aspartate 4-semialdehyde. L-Aspartate 4-semialdehyde + Orthophosphate + NADP+ <=> 4-Phospho-L-aspartate + NADPH + H+ (R02291, EC 1.2.1.11). Catalysed by aspartate-semialdehyde dehydrogenase: CNBA2300.
3. L-Aspartate 4-semialdehyde <=> L-Homoserine. L-Homoserine + NAD+ <=> L-Aspartate 4-semialdehyde + NADH + H+ (R01773, EC 1.1.1.3). Catalysed by homoserine dehydrogenase: CNBJ1420. Alternatively: L-Homoserine + NADP+ <=> L-Aspartate 4-semialdehyde + NADPH + H+ (R01775, EC 1.1.1.3). Catalysed by homoserine dehydrogenase: CNBJ1420.
4. L-Homoserine => O-Phospho-L-homoserine. ATP + L-Homoserine <=> ADP + O-Phospho-L-homoserine (R01771, EC 2.7.1.39). Catalysed by homoserine kinase: CNBH2800.
5. O-Phospho-L-homoserine => L-Threonine. O-Phospho-L-homoserine + H2O <=> L-Threonine + Orthophosphate (R01466, EC 4.2.3.1). Catalysed by threonine synthase: CNBB4560.

Glycine cleavage system (module M00621, complete in this genome)
1. Glycine + Lipoylprotein <=> [Protein]-S8-aminomethyldihydrolipoyllysine + CO2 (R03425, EC 1.4.4.2). Catalysed by glycine cleavage system P protein (glycine dehydrogenase): CNBC6200.
2. [Protein]-S8-aminomethyldihydrolipoyllysine + Tetrahydrofolate <=> Dihydrolipoylprotein + 5,10-Methylenetetrahydrofolate + Ammonia (R04125, EC 2.1.2.10). Catalysed by glycine cleavage system T protein (aminomethyltransferase): CNBC2830.
3. Dihydrolipoylprotein => Lipoylprotein. Dihydrolipoylprotein + NAD+ <=> Lipoylprotein + NADH + H+ (R03815, EC 1.8.1.4). Catalysed by dihydrolipoyl dehydrogenase: CNBD0550.
4. From the substrate of step 2: Glycine + Tetrahydrofolate => Ammonia + 5,10-Methylenetetrahydrofolate. Glycine + Tetrahydrofolate + NAD+ <=> 5,10-Methylenetetrahydrofolate + Ammonia + CO2 + NADH + H+ (R01221, EC 1.4.1.27). Catalysed by glycine cleavage system P protein (glycine dehydrogenase): CNBC6200; dihydrolipoyl dehydrogenase: CNBD0550; glycine cleavage system T protein (aminomethyltransferase): CNBC2830; glycine cleavage system H protein: CNBN0440.

Cysteine biosynthesis, homocysteine + serine => cysteine (module M00338, complete in this genome)
1. L-Serine + L-Homocysteine => L-Cystathionine. L-Serine + L-Homocysteine <=> L-Cystathionine + H2O (R01290, EC 4.2.1.22). Catalysed by cystathionine beta-synthase: CNBA5980.
2. L-Cystathionine <=> L-Cysteine. L-Cystathionine + H2O <=> L-Cysteine + Ammonia + 2-Oxobutanoate (R01001, EC 4.4.1.1). Catalysed by cystathionine gamma-lyase: CNBN1680.

Betaine degradation, bacteria, betaine => pyruvate (module M00975, partly present)
1. Betaine => N,N-Dimethylglycine. Reaction R13016. No gene is listed for this step.
2. N,N-Dimethylglycine => Sarcosine. Reaction R01564 or R01565 or R13028. No gene is listed for this step.
3. Sarcosine => Glycine. Sarcosine + H2O + Oxygen <=> Glycine + Formaldehyde + Hydrogen peroxide (R00610, EC 1.5.3.1). Catalysed by sarcosine oxidase / L-pipecolate oxidase: CNBC1250, CNBB5450, CNBI1780, CNBN0030, CNBI0160.
4. Glycine <=> L-Serine. 5,10-Methylenetetrahydrofolate + Glycine + H2O <=> Tetrahydrofolate + L-Serine (R00945, EC 2.1.2.1). Catalysed by glycine hydroxymethyltransferase: CNBJ3100.
5. L-Serine => Pyruvate. L-Serine <=> Pyruvate + Ammonia (R00220, EC 4.3.1.17, 4.3.1.19). Catalysed by threonine dehydratase: CNBK2110; L-serine/L-threonine ammonia-lyase: CNBE2390, CNBK3250.

Serine biosynthesis, glycerate-3P => serine (module M00020, partly present)
1. 3-Phospho-D-glycerate <=> 3-Phosphonooxypyruvate. 3-Phospho-D-glycerate + NAD+ <=> 3-Phosphonooxypyruvate + NADH + H+ (R01513, EC 1.1.1.95). Catalysed by D-3-phosphoglycerate dehydrogenase / 2-oxoglutarate reductase: CNBA7340.
2. 3-Phosphonooxypyruvate <=> O-Phospho-L-serine. O-Phospho-L-serine + 2-Oxoglutarate <=> 3-Phosphonooxypyruvate + L-Glutamate (R04173, EC 2.6.1.52). Catalysed by phosphoserine aminotransferase: CNBL0630.
3. O-Phospho-L-serine => L-Serine. Reaction R00582. No gene is listed for this step.

Further reactions
Betaine aldehyde => Betaine. Betaine aldehyde + NAD+ + H2O <=> Betaine + NADH + 2 H+ (R02565, EC 1.2.1.8). Catalysed by aldehyde dehydrogenase family 7 member A1: CNBA6940.
Betaine aldehyde => Betaine. Betaine aldehyde + NADP+ + H2O <=> Betaine + NADPH + 2 H+ (R02566, EC 1.2.1.8). Catalysed by aldehyde dehydrogenase family 7 member A1: CNBA6940.
L-Threonine <=> Glycine. L-Threonine <=> Glycine + Acetaldehyde (R00751, EC 4.1.2.48). Catalysed by threonine aldolase: CNBC2500.
Glycine => Glyoxylate. Glycine + H2O + Oxygen <=> Glyoxylate + Ammonia + Hydrogen peroxide (R00366, EC 1.4.3.3). Catalysed by D-amino-acid oxidase: CNBE0250, CNBF2940, CNBG4370.
Aminoacetone => Methylglyoxal. Aminoacetone + H2O + Oxygen <=> Methylglyoxal + Ammonia + Hydrogen peroxide (R02529, EC 1.4.3.21, 1.4.3.4). Catalysed by monoamine oxidase: CNBI0930; primary-amine oxidase: CNBG3680.
Glycine <=> Glyoxylate. Glycine + 2-Oxoglutarate <=> Glyoxylate + L-Glutamate (R00372, EC 2.6.1.44). Catalysed by alanine-glyoxylate transaminase / serine-glyoxylate transaminase / serine-pyruvate transaminase: CNBI1360.
Glycine => 5-Aminolevulinate. Succinyl-CoA + Glycine <=> 5-Aminolevulinate + CoA + CO2 (R00830, EC 2.3.1.37). Catalysed by 5-aminolevulinate synthase: CNBB1490.
Glycine <=> L-Allothreonine. L-Allothreonine <=> Glycine + Acetaldehyde (R06171, EC 4.1.2.48). Catalysed by threonine aldolase: CNBC2500.
L-Allothreonine => L-2-Amino-3-oxobutanoic acid. L-Allothreonine + NADP+ <=> L-2-Amino-3-oxobutanoic acid + NADPH + H+ (R10851, EC 1.1.1.381). Catalysed by 3-hydroxy acid dehydrogenase / malonic semialdehyde reductase: CNBB4470, CNBC1730.
L-Threonine => 2-Oxobutanoate. L-Threonine <=> 2-Oxobutanoate + Ammonia (R00996, EC 4.3.1.19). Catalysed by threonine dehydratase: CNBK2110; L-serine/L-threonine ammonia-lyase: CNBE2390, CNBK3250.
L-Serine <=> Hydroxypyruvate. L-Serine + Pyruvate <=> Hydroxypyruvate + L-Alanine (R00585, EC 2.6.1.51). Catalysed by alanine-glyoxylate transaminase / serine-glyoxylate transaminase / serine-pyruvate transaminase: CNBI1360.
L-Serine <=> Glycine. L-Serine + Glyoxylate <=> Hydroxypyruvate + Glycine (R00588, EC 2.6.1.45). Catalysed by alanine-glyoxylate transaminase / serine-glyoxylate transaminase / serine-pyruvate transaminase: CNBI1360.
D-Serine <=> Pyruvate. D-Serine <=> Pyruvate + Ammonia (R00221, EC 4.3.1.18). Catalysed by D-serine ammonia-lyase: CNBH0370.
L-Serine => L-Cysteine. L-Serine + Hydrogen sulfide <=> L-Cysteine + H2O (R00891, EC 4.2.1.22). Catalysed by cystathionine beta-synthase: CNBA5980.
L-Serine => Phosphatidylserine. CDP-diacylglycerol + L-Serine <=> CMP + Phosphatidylserine (R01800, EC 2.7.8.8). Catalysed by CDP-diacylglycerol---serine O-phosphatidyltransferase: CNBC0080.
L-Serine => L-Tryptophan. L-Serine + Indoleglycerol phosphate <=> L-Tryptophan + D-Glyceraldehyde 3-phosphate + H2O (R02722, EC 4.2.1.20). Catalysed by tryptophan synthase: CNBA6100.
D-Glycerate <=> Hydroxypyruvate. D-Glycerate + NAD+ <=> Hydroxypyruvate + NADH + H+ (R01388, EC 1.1.1.81). Catalysed by glyoxylate/hydroxypyruvate reductase: CNBC4460.
D-Glycerate <=> Hydroxypyruvate. D-Glycerate + NADP+ <=> Hydroxypyruvate + NADPH + H+ (R01392, EC 1.1.1.79, 1.1.1.81). Catalysed by glyoxylate/hydroxypyruvate reductase: CNBC4460.
D-Glycerate => 3-Phospho-D-glycerate. ATP + D-Glycerate <=> ADP + 3-Phospho-D-glycerate (R01514, EC 2.7.1.31). Catalysed by D-glycerate 3-kinase: CNBH0220.
2-Phospho-D-glycerate <=> 3-Phospho-D-glycerate (R01518, EC 5.4.2.12). Catalysed by 2,3-bisphosphoglycerate-independent phosphoglycerate mutase: CNBK3140.

Compounds on the reference map, across all species
CO2; Ammonia; Pyruvate; Glycine; Glyoxylate; L-Aspartate; L-Serine; L-Tryptophan; L-Cysteine; Tetrahydrofolate; 2-Oxobutanoate; Choline; 5,10-Methylenetetrahydrofolate; Hydroxypyruvate; L-Threonine; 3-Phospho-D-glycerate; Sarcosine; D-Glycerate; L-Homoserine; Creatine; 5-Aminolevulinate; L-Aspartate 4-semialdehyde; Methylglyoxal; Betaine aldehyde; Guanidinoacetate; 2-Phospho-D-glycerate; Betaine; D-Serine; 1,3-Diaminopropane; O-Phospho-L-serine; N,N-Dimethylglycine; O-Phospho-L-homoserine; [Protein]-S8-aminomethyldihydrolipoyllysine; Aminoacetone; Lipoylprotein; L-Cystathionine; Phosphatidylserine; Dihydrolipoylprotein; 4-Phospho-L-aspartate; (R)-1-Aminopropan-2-ol; 3-Phosphonooxypyruvate; L-2,4-Diaminobutanoate; L-2-Amino-3-oxobutanoic acid; L-Allothreonine; Ectoine; N(gamma)-Acetyldiaminobutyrate; 5-Hydroxyectoine; N(alpha)-Acetyl-L-2,4-diaminobutyrate

Modules complete in this genome
Cysteine biosynthesis, homocysteine + serine => cysteine (M00338)
Threonine biosynthesis, aspartate => homoserine => threonine (M00018)
Glycine cleavage system (M00621)

Related pathways
Glycolysis / Gluconeogenesis; Citrate cycle (TCA cycle); Purine metabolism; Alanine, aspartate and glutamate metabolism; Cysteine and methionine metabolism; Valine, leucine and isoleucine biosynthesis; Lysine biosynthesis; Arginine and proline metabolism; Cyanoamino acid metabolism; D-Amino acid metabolism; Glycerophospholipid metabolism; Sphingolipid metabolism; Pyruvate metabolism; Glyoxylate and dicarboxylate metabolism; Propanoate metabolism; Methane metabolism; Porphyrin metabolism; Sulfur metabolism
